One subsystem of GCA_000010425.1 (dienerlab/2026_strain_course), a genome-scale metabolic model of an organism or community that the file does not name: 9 reactions and 5 genes.

1. L-serine ammonia-lyase, EC 4.3.1.19
   L-Serine → Pyruvate + NH3  (cytosol)
   Genes: AP009256_1_1619

2. ATP:acetate phosphotransferase, EC 2.7.2.1
   ATP + Acetate ⇌ ADP + Acetylphosphate  (cytosol)
   Genes: AP009256_1_545 or AP009256_1_711

3. L-threonine ammonia-lyase (2-oxobutanoate-forming), EC 4.3.1.19
   L-Threonine → NH3 + 2-Oxobutyrate  (cytosol)
   Genes: AP009256_1_1619

4. propanoyl-CoA:formate C-propanoyltransferase, EC 2.3.1.54
   CoA + 2-Oxobutyrate → Formate + Propionyl-CoA  (cytosol)
   Genes: AP009256_1_1034

5. propanoyl-CoA:phosphate propanoyltransferase, EC 2.3.1.222
   Phosphate + Propionyl-CoA ⇌ CoA + Propionyl phosphate  (cytosol)
   Genes: AP009256_1_710

6. ATP:propanoate phosphotransferase, EC 2.7.2.15, 2.7.2.1
   ATP + Propionate ⇌ ADP + Propionyl phosphate  (cytosol)
   Genes: AP009256_1_545 or AP009256_1_711

7. ATP:butanoate 1-phosphotransferase, EC 2.7.2.7, 2.7.2.1, 2.7.2.15, 2.7.2.14
   ATP + Butyrate ⇌ ADP + Butanoylphosphate  (cytosol)

8. ATP:branched-chain-fatty-acid 1-phosphotransferase, EC 2.7.2.7, 2.7.2.1, 2.7.2.15, 2.7.2.14
   H+ + ATP + Isobutyrate ⇌ ADP + 2-Methylpropionyl phosphate  (cytosol)

9. 2-iminopropanoate deaminase, EC 3.5.99.10
   H2O + 2-iminiopropanoate → Pyruvate + NH3  (cytosol)

Subsystem: L-threonine degradation I